Pathway: Metabolic pathways - Candidatus Symbiobacter mobilis (part 3 of 5)
KEGG pathway cbx01100
Organism: Candidatus Symbiobacter mobilis (Prokaryotes > Bacteria > Betaproteobacteria > Symbiobacter)
Derived from the reference map by orthology, which does not show that the pathway is active here.

Phosphate acetyltransferase-acetate kinase pathway, acetyl-CoA => acetate (module M00579, complete in this genome)
(1) Acetyl-CoA <=> Acetyl phosphate. Acetyl-CoA + Orthophosphate <=> CoA + Acetyl phosphate (R00230, EC 2.3.1.8). Catalysed by phosphate acetyltransferase: pta (Cenrod_0908).
(2) Acetyl phosphate <=> Acetate. ATP + Acetate <=> ADP + Acetyl phosphate (R00315, EC 2.7.2.1). Catalysed by acetate kinase: ackA (Cenrod_0907).

Glycogen degradation, glycogen => glucose-6P (module M00855, complete in this genome)
(1) Starch <=> D-Glucose 1-phosphate. Starch + Orthophosphate <=> Amylose + D-Glucose 1-phosphate (R02111, EC 2.4.1.1). Catalysed by glycogen phosphorylase: glgP (Cenrod_1452); 4-alpha-glucanotransferase: malQ (Cenrod_1459); glycogen debranching enzyme: glgX (Cenrod_1454).
(2) D-Glucose 1-phosphate <=> D-Glucose 6-phosphate (R08639, EC 5.4.2.2). Catalysed by phosphoglucomutase: pgm (Cenrod_1461).

UDP-GlcA/GalA biosynthesis, UDP-Glc => UDP-GlcA => UDP-GalA (module M00999, complete in this genome)
(1) UDP-glucose <=> UDP-glucuronate. UDP-glucose + H2O + 2 NAD+ <=> UDP-glucuronate + 2 NADH + 2 H+ (R00286, EC 1.1.1.22). Catalysed by UDPglucose 6-dehydrogenase: ugd (Cenrod_0587).
(2) UDP-glucuronate <=> UDP-D-galacturonate (R01385, EC 5.1.3.6). Catalysed by UDP-glucuronate 4-epimerase: Cenrod_0513.

Tetrahydrofolate biosynthesis, GTP => THF (module M00126, partly present)
(1) GTP <=> Formamidopyrimidine nucleoside triphosphate. GTP + H2O <=> Formamidopyrimidine nucleoside triphosphate (R00428, EC 3.5.4.16). Catalysed by GTP cyclohydrolase IA: folE (Cenrod_0781).
(2) Formamidopyrimidine nucleoside triphosphate <=> 2,5-Diaminopyrimidine nucleoside triphosphate. Formamidopyrimidine nucleoside triphosphate + H2O <=> 2,5-Diaminopyrimidine nucleoside triphosphate + Formate (R05046, EC 3.5.4.16). Catalysed by GTP cyclohydrolase IA: folE.
(3) 2,5-Diaminopyrimidine nucleoside triphosphate <=> 2,5-Diamino-6-(5'-triphosphoryl-3',4'-trihydroxy-2'-oxopentyl)-amino-4-oxopyrimidine (R05048, EC 3.5.4.16). Catalysed by GTP cyclohydrolase IA: folE.
(4) 2,5-Diamino-6-(5'-triphosphoryl-3',4'-trihydroxy-2'-oxopentyl)-amino-4-oxopyrimidine <=> 7,8-Dihydroneopterin 3'-triphosphate. 7,8-Dihydroneopterin 3'-triphosphate + H2O <=> 2,5-Diamino-6-(5'-triphosphoryl-3',4'-trihydroxy-2'-oxopentyl)-amino-4-oxopyrimidine (R04639, EC 3.5.4.16). Catalysed by GTP cyclohydrolase IA: folE.
(5) 7,8-Dihydroneopterin 3'-triphosphate <=> Dihydroneopterin phosphate. Reaction R04638. No gene is listed for this step.
(6) Dihydroneopterin phosphate <=> 7,8-Dihydroneopterin. Reaction R04621. No gene is listed for this step.
(7) 7,8-Dihydroneopterin <=> 6-(Hydroxymethyl)-7,8-dihydropterin. Reaction R03504. No gene is listed for this step.
(8) 6-(Hydroxymethyl)-7,8-dihydropterin <=> 6-Hydroxymethyl-7,8-dihydropterin diphosphate. ATP + 6-(Hydroxymethyl)-7,8-dihydropterin <=> AMP + 6-Hydroxymethyl-7,8-dihydropterin diphosphate (R03503, EC 2.7.6.3). Catalysed by 2-amino-4-hydroxy-6-hydroxymethyldihydropteridine diphosphokinase: folK (Cenrod_1025).
(9) From the product of step 7: 6-(Hydroxymethyl)-7,8-dihydropterin <=> Dihydropteroate. 6-(Hydroxymethyl)-7,8-dihydropterin + 4-Aminobenzoate <=> Dihydropteroate + H2O (R03066, EC 2.5.1.15). Catalysed by dihydropteroate synthase: folP (Cenrod_0293).
(10) From the product of step 8: 6-Hydroxymethyl-7,8-dihydropterin diphosphate <=> Dihydropteroate. 6-Hydroxymethyl-7,8-dihydropterin diphosphate + 4-Aminobenzoate <=> Diphosphate + Dihydropteroate (R03067, EC 2.5.1.15). Catalysed by dihydropteroate synthase: folP.
(11) Dihydropteroate <=> Dihydrofolate. ATP + Dihydropteroate + L-Glutamate <=> ADP + Orthophosphate + Dihydrofolate (R02237, EC 6.3.2.12, 6.3.2.17). Catalysed by dihydrofolate synthase / folylpolyglutamate synthase: folC (Cenrod_2555).
(12) Dihydrofolate <=> Tetrahydrofolate. Tetrahydrofolate + NAD+ <=> Dihydrofolate + NADH + H+ (R00936, EC 1.5.1.3). Catalysed by dihydrofolate reductase: folA (Cenrod_1674). Alternatively: Tetrahydrofolate + NADP+ <=> Dihydrofolate + NADPH + H+ (R00939, EC 1.5.1.3). Catalysed by dihydrofolate reductase: folA.

KDO2-lipid A biosynthesis, Raetz pathway, LpxL-LpxM type (module M00060, partly present)
(1) UDP-N-acetyl-alpha-D-glucosamine <=> UDP-3-O-(3-hydroxytetradecanoyl)-N-acetylglucosamine. (3R)-3-Hydroxytetradecanoyl-[acyl-carrier protein] + UDP-N-acetyl-alpha-D-glucosamine <=> Acyl-carrier protein + UDP-3-O-(3-hydroxytetradecanoyl)-N-acetylglucosamine (R04567, EC 2.3.1.129). Catalysed by UDP-N-acetylglucosamine acyltransferase: lpxA (Cenrod_0025).
(2) UDP-3-O-(3-hydroxytetradecanoyl)-N-acetylglucosamine <=> UDP-3-O-(3-hydroxytetradecanoyl)-D-glucosamine. UDP-3-O-(3-hydroxytetradecanoyl)-N-acetylglucosamine + H2O <=> UDP-3-O-(3-hydroxytetradecanoyl)-D-glucosamine + Acetate (R04587, EC 3.5.1.108). Catalysed by UDP-3-O-[3-hydroxymyristoyl] N-acetylglucosamine deacetylase: lpxC (Cenrod_2278).
(3) UDP-3-O-(3-hydroxytetradecanoyl)-D-glucosamine <=> UDP-2,3-bis(3-hydroxytetradecanoyl)glucosamine. UDP-3-O-(3-hydroxytetradecanoyl)-D-glucosamine + (3R)-3-Hydroxytetradecanoyl-[acyl-carrier protein] <=> UDP-2,3-bis(3-hydroxytetradecanoyl)glucosamine + Acyl-carrier protein (R04550, EC 2.3.1.191). Catalysed by UDP-3-O-[3-hydroxymyristoyl] glucosamine N-acyltransferase: lpxD (Cenrod_0027).
(4) UDP-2,3-bis(3-hydroxytetradecanoyl)glucosamine <=> Lipid X. UDP-2,3-bis(3-hydroxytetradecanoyl)glucosamine + H2O <=> UMP + Lipid X (R04549, EC 3.6.1.54). Catalysed by UDP-2,3-diacylglucosamine hydrolase: lpxH (Cenrod_0622).
(5) UDP-2,3-bis(3-hydroxytetradecanoyl)glucosamine + Lipid X <=> Lipid A disaccharide. UDP-2,3-bis(3-hydroxytetradecanoyl)glucosamine + Lipid X <=> UDP + Lipid A disaccharide (R04606, EC 2.4.1.182). Catalysed by lipid-A-disaccharide synthase: lpxB (Cenrod_0024).
(6) Lipid A disaccharide <=> 2,3,2'3'-Tetrakis(3-hydroxytetradecanoyl)-D-glucosaminyl-1,6-beta-D-glucosamine 1,4'-bisphosphate. ATP + Lipid A disaccharide <=> ADP + 2,3,2'3'-Tetrakis(3-hydroxytetradecanoyl)-D-glucosaminyl-1,6-beta-D-glucosamine 1,4'-bisphosphate (R04657, EC 2.7.1.130). Catalysed by tetraacyldisaccharide 4'-kinase: lpxK (Cenrod_2197).
(7) 2,3,2'3'-Tetrakis(3-hydroxytetradecanoyl)-D-glucosaminyl-1,6-beta-D-glucosamine 1,4'-bisphosphate <=> 3-Deoxy-D-manno-octulosonyl-lipid IV(A). 2,3,2'3'-Tetrakis(3-hydroxytetradecanoyl)-D-glucosaminyl-1,6-beta-D-glucosamine 1,4'-bisphosphate + CMP-3-deoxy-D-manno-octulosonate <=> 3-Deoxy-D-manno-octulosonyl-lipid IV(A) + CMP (R04658, EC 2.4.99.12). Catalysed by 3-deoxy-D-manno-octulosonic-acid transferase: kdtA (Cenrod_0286).
(8) 3-Deoxy-D-manno-octulosonyl-lipid IV(A) <=> KDO2-lipid IVA. 3-Deoxy-D-manno-octulosonyl-lipid IV(A) + CMP-3-deoxy-D-manno-octulosonate <=> KDO2-lipid IVA + CMP (R05074, EC 2.4.99.13). Catalysed by 3-deoxy-D-manno-octulosonic-acid transferase: kdtA.
(9) KDO2-lipid IVA <=> Lauroyl-KDO2-lipid IV(A). Dodecanoyl-[acyl-carrier protein] + KDO2-lipid IVA <=> Lauroyl-KDO2-lipid IV(A) + Acyl-carrier protein (R05146, EC 2.3.1.241). Catalysed by Kdo2-lipid IVA lauroyltransferase/acyltransferase: htrB-1 (Cenrod_1245), htrB-2 (Cenrod_1246).
(10) Lauroyl-KDO2-lipid IV(A) <=> KDO2-lipid A. Reaction R05075. No gene is listed for this step.

Pimeloyl-ACP biosynthesis, BioC-BioH pathway, malonyl-ACP => pimeloyl-ACP (module M00572, partly present)
(1) Malonyl-[acyl-carrier protein] <=> Malonyl-[acp] methyl ester. S-Adenosyl-L-methionine + Malonyl-[acyl-carrier protein] <=> S-Adenosyl-L-homocysteine + Malonyl-[acp] methyl ester (R09543, EC 2.1.1.197). Catalysed by malonyl-CoA O-methyltransferase: bioC (Cenrod_0053).
(2) Malonyl-[acp] methyl ester <=> 3-Ketoglutaryl-[acp] methyl ester. Malonyl-[acp] methyl ester + Malonyl-[acyl-carrier protein] <=> 3-Ketoglutaryl-[acp] methyl ester + CO2 + Acyl-carrier protein (R10115, EC 2.3.1.179). Catalysed by 3-oxoacyl-[acyl-carrier-protein] synthase II: fabF.
(3) 3-Ketoglutaryl-[acp] methyl ester <=> 3-Hydroxyglutaryl-[acp] methyl ester. 3-Ketoglutaryl-[acp] methyl ester + NADPH + H+ <=> 3-Hydroxyglutaryl-[acp] methyl ester + NADP+ (R10116, EC 1.1.1.100). Catalysed by 3-oxoacyl-[acyl-carrier protein] reductase: fabG.
(4) 3-Hydroxyglutaryl-[acp] methyl ester <=> Enoylglutaryl-[acp] methyl ester. 3-Hydroxyglutaryl-[acp] methyl ester <=> Enoylglutaryl-[acp] methyl ester + H2O (R10117, EC 4.2.1.59). Catalysed by 3-hydroxyacyl-[acyl-carrier-protein] dehydratase: fabZ.
(5) Enoylglutaryl-[acp] methyl ester <=> Glutaryl-[acp] methyl ester. Enoylglutaryl-[acp] methyl ester + NADPH + H+ <=> Glutaryl-[acp] methyl ester + NADP+ (R10118, EC 1.3.1.10). Catalysed by enoyl-[acyl-carrier protein] reductase I: fabI.
(6) Glutaryl-[acp] methyl ester <=> 3-Ketopimeloyl-[acp] methyl ester. Glutaryl-[acp] methyl ester + Malonyl-[acyl-carrier protein] <=> 3-Ketopimeloyl-[acp] methyl ester + CO2 + Acyl-carrier protein (R10119, EC 2.3.1.179). Catalysed by 3-oxoacyl-[acyl-carrier-protein] synthase II: fabF.
(7) 3-Ketopimeloyl-[acp] methyl ester <=> 3-Hydroxypimeloyl-[acp] methyl ester. 3-Ketopimeloyl-[acp] methyl ester + NADPH + H+ <=> 3-Hydroxypimeloyl-[acp] methyl ester + NADP+ (R10120, EC 1.1.1.100). Catalysed by 3-oxoacyl-[acyl-carrier protein] reductase: fabG.
(8) 3-Hydroxypimeloyl-[acp] methyl ester <=> Enoylpimeloyl-[acp] methyl ester. 3-Hydroxypimeloyl-[acp] methyl ester <=> Enoylpimeloyl-[acp] methyl ester + H2O (R10121, EC 4.2.1.59). Catalysed by 3-hydroxyacyl-[acyl-carrier-protein] dehydratase: fabZ.
(9) Enoylpimeloyl-[acp] methyl ester <=> Pimeloyl-[acyl-carrier protein] methyl ester. Enoylpimeloyl-[acp] methyl ester + NADPH + H+ <=> Pimeloyl-[acyl-carrier protein] methyl ester + NADP+ (R10122, EC 1.3.1.10). Catalysed by enoyl-[acyl-carrier protein] reductase I: fabI.
(10) Pimeloyl-[acyl-carrier protein] methyl ester <=> Pimeloyl-[acyl-carrier protein]. Reaction R09725. No gene is listed for this step.

Riboflavin biosynthesis, plants and bacteria, GTP => riboflavin/FMN/FAD (module M00125, partly present)
(1) GTP <=> 2,5-Diamino-6-(5-phospho-D-ribosylamino)pyrimidin-4(3H)-one. GTP + 4 H2O <=> Formate + 2,5-Diamino-6-(5-phospho-D-ribosylamino)pyrimidin-4(3H)-one + 2 Orthophosphate (R00425, EC 3.5.4.25). Catalysed by 3,4-dihydroxy 2-butanone 4-phosphate synthase / GTP cyclohydrolase II: ribB (Cenrod_1382).
(2) 2,5-Diamino-6-(5-phospho-D-ribosylamino)pyrimidin-4(3H)-one <=> 5-Amino-6-(5'-phosphoribosylamino)uracil. 2,5-Diamino-6-(5-phospho-D-ribosylamino)pyrimidin-4(3H)-one + H2O <=> 5-Amino-6-(5'-phosphoribosylamino)uracil + Ammonia (R03459, EC 3.5.4.26). Catalysed by diaminohydroxyphosphoribosylaminopyrimidine deaminase / 5-amino-6-(5-phosphoribosylamino)uracil reductase: ribD (Cenrod_1261).
(3) 5-Amino-6-(5'-phosphoribosylamino)uracil <=> 5-Amino-6-(5'-phospho-D-ribitylamino)uracil. 5-Amino-6-(5'-phospho-D-ribitylamino)uracil + NADP+ <=> 5-Amino-6-(5'-phosphoribosylamino)uracil + NADPH + H+ (R03458, EC 1.1.1.193). Catalysed by diaminohydroxyphosphoribosylaminopyrimidine deaminase / 5-amino-6-(5-phosphoribosylamino)uracil reductase: ribD.
(4) 5-Amino-6-(5'-phospho-D-ribitylamino)uracil <=> 5-Amino-6-(1-D-ribitylamino)uracil. Reaction R07280. No gene is listed for this step.
(5) New starting compound: D-Ribulose 5-phosphate <=> L-3,4-Dihydroxybutan-2-one 4-phosphate. D-Ribulose 5-phosphate <=> L-3,4-Dihydroxybutan-2-one 4-phosphate + Formate (R07281, EC 4.1.99.12). Catalysed by 3,4-dihydroxy 2-butanone 4-phosphate synthase / GTP cyclohydrolase II: ribB.
(6) 5-Amino-6-(1-D-ribitylamino)uracil + L-3,4-Dihydroxybutan-2-one 4-phosphate <=> 6,7-Dimethyl-8-(D-ribityl)lumazine. 5-Amino-6-(1-D-ribitylamino)uracil + L-3,4-Dihydroxybutan-2-one 4-phosphate <=> 6,7-Dimethyl-8-(D-ribityl)lumazine + 2 H2O + Orthophosphate (R04457, EC 2.5.1.78). Catalysed by 6,7-dimethyl-8-ribityllumazine synthase: ribH (Cenrod_1383).
(7) 6,7-Dimethyl-8-(D-ribityl)lumazine <=> Riboflavin. 2 6,7-Dimethyl-8-(D-ribityl)lumazine <=> Riboflavin + 5-Amino-6-(1-D-ribitylamino)uracil (R00066, EC 2.5.1.9). Catalysed by riboflavin synthase: ribE (Cenrod_1188).
(8) Riboflavin <=> FMN. ATP + Riboflavin <=> ADP + FMN (R00549, EC 2.7.1.26). Catalysed by riboflavin kinase / FMN adenylyltransferase: Cenrod_0565.
(9) FMN <=> FAD. ATP + FMN <=> Diphosphate + FAD (R00161, EC 2.7.7.2). Catalysed by riboflavin kinase / FMN adenylyltransferase: Cenrod_0565.

Deoxyribonucleotide biosynthesis, ADP/GDP/CDP/UDP => dATP/dGTP/dCTP/dUTP (module M00053, partly present)
(1) ADP <=> dADP. dADP + Thioredoxin disulfide + H2O <=> Thioredoxin + ADP (R02017, EC 1.17.4.1). Catalysed by ribonucleoside-diphosphate reductase alpha chain: Cenrod_2537.
(2) dADP <=> dATP. ATP + dADP <=> ADP + dATP (R01137, EC 2.7.4.6). Catalysed by nucleoside-diphosphate kinase: ndk.
(3) New starting compound: GDP <=> dGDP. dGDP + Thioredoxin disulfide + H2O <=> GDP + Thioredoxin (R02019, EC 1.17.4.1). Catalysed by ribonucleoside-diphosphate reductase alpha chain: Cenrod_2537.
(4) dGDP <=> dGTP. ATP + dGDP <=> ADP + dGTP (R01857, EC 2.7.4.6). Catalysed by nucleoside-diphosphate kinase: ndk.
(5) New starting compound: CDP <=> dCDP. dCDP + Thioredoxin disulfide + H2O <=> Thioredoxin + CDP (R02024, EC 1.17.4.1). Catalysed by ribonucleoside-diphosphate reductase alpha chain: Cenrod_2537.
(6) dCDP <=> dCTP. ATP + dCDP <=> ADP + dCTP (R02326, EC 2.7.4.6). Catalysed by nucleoside-diphosphate kinase: ndk.
(7) New starting compound: UDP <=> dUDP. dUDP + Thioredoxin disulfide + H2O <=> Thioredoxin + UDP (R02018, EC 1.17.4.1). Catalysed by ribonucleoside-diphosphate reductase alpha chain: Cenrod_2537.
(8) dUDP <=> dUTP. ATP + dUDP <=> ADP + dUTP (R02331, EC 2.7.4.6). Catalysed by nucleoside-diphosphate kinase: ndk.

Gluconeogenesis, oxaloacetate => fructose-6P (module M00003, partly present)
(1) Oxaloacetate <=> Phosphoenolpyruvate. GTP + Oxaloacetate <=> GDP + Phosphoenolpyruvate + CO2 (R00431, EC 4.1.1.32). Catalysed by phosphoenolpyruvate carboxykinase (GTP): pckA (Cenrod_1021). Alternatively: ITP + Oxaloacetate <=> IDP + Phosphoenolpyruvate + CO2 (R00726, EC 4.1.1.32). Catalysed by phosphoenolpyruvate carboxykinase (GTP): pckA.
(2) Phosphoenolpyruvate <=> 2-Phospho-D-glycerate. Reaction R00658 (enoA), as in step 9 of module M00001.
(3) 2-Phospho-D-glycerate <=> 3-Phospho-D-glycerate. Reaction R01518 (gpm), as in step 8 of module M00001.
(4) 3-Phospho-D-glycerate <=> 3-Phospho-D-glyceroyl phosphate. Reaction R01512 (pgk), as in step 7 of module M00001.
(5) 3-Phospho-D-glyceroyl phosphate <=> D-Glyceraldehyde 3-phosphate. Reaction R01061 (gapA), as in step 6 of module M00001.
(6) D-Glyceraldehyde 3-phosphate <=> Glycerone phosphate. Reaction R01015 (tpiA), as in step 5 of module M00001.
(7) Glycerone phosphate + D-Glyceraldehyde 3-phosphate <=> D-Fructose 1,6-bisphosphate. Reaction R01068 (fbaA), as in step 4 of module M00001.
(8) D-Fructose 1,6-bisphosphate <=> D-Fructose 6-phosphate. Reaction R00762. No gene is listed for this step.

Methionine biosynthesis, aspartate => homoserine => methionine (module M00017, partly present)
(1) L-Aspartate <=> 4-Phospho-L-aspartate. Reaction R00480 (lysC), as in step 1 of module M00016.
(2) 4-Phospho-L-aspartate <=> L-Aspartate 4-semialdehyde. Reaction R02291 (asd), as in step 2 of module M00016.
(3) L-Aspartate 4-semialdehyde <=> L-Homoserine. Reaction R01773 (Cenrod_0687), as in step 3 of module M00018. Alternatively: Reaction R01775 (Cenrod_0687), as in step 3 of module M00018.
(4) L-Homoserine <=> O-Succinyl-L-homoserine. Succinyl-CoA + L-Homoserine <=> CoA + O-Succinyl-L-homoserine (R01777, EC 2.3.1.46). Catalysed by homoserine O-acetyltransferase/O-succinyltransferase: metX (Cenrod_2107).
(5) O-Succinyl-L-homoserine <=> L-Cystathionine. Reaction R03260. No gene is listed for this step.
(6) From the product of step 3: L-Homoserine <=> O-Phospho-L-homoserine. Reaction R01771 (thrB), as in step 4 of module M00018.
(7) O-Phospho-L-homoserine <=> L-Cystathionine. Reaction R13363. No gene is listed for this step.
(8) L-Cystathionine <=> L-Homocysteine. L-Cystathionine + H2O <=> L-Homocysteine + Ammonia + Pyruvate (R01286, EC 4.4.1.13). Catalysed by cysteine-S-conjugate beta-lyase: metC (Cenrod_1994).
(9) L-Homocysteine <=> L-Methionine. 5-Methyltetrahydrofolate + L-Homocysteine <=> Tetrahydrofolate + L-Methionine (R00946, EC 2.1.1.13). Catalysed by 5-methyltetrahydrofolate--homocysteine methyltransferase: Cenrod_2368, Cenrod_2596.

C5 isoprenoid biosynthesis, non-mevalonate pathway (module M00096, partly present)
(1) D-Glyceraldehyde 3-phosphate + Pyruvate <=> 1-Deoxy-D-xylulose 5-phosphate. Pyruvate + D-Glyceraldehyde 3-phosphate <=> 1-Deoxy-D-xylulose 5-phosphate + CO2 (R05636, EC 2.2.1.7). Catalysed by 1-deoxy-D-xylulose-5-phosphate synthase: dxs (Cenrod_2613).
(2) 1-Deoxy-D-xylulose 5-phosphate <=> 2-C-Methyl-D-erythritol 4-phosphate. 2-C-Methyl-D-erythritol 4-phosphate + NADP+ <=> 1-Deoxy-D-xylulose 5-phosphate + NADPH + H+ (R05688, EC 1.1.1.267). Catalysed by 1-deoxy-D-xylulose-5-phosphate reductoisomerase: dxr (Cenrod_0031).
(3) 2-C-Methyl-D-erythritol 4-phosphate <=> 4-(Cytidine 5'-diphospho)-2-C-methyl-D-erythritol. 2-C-Methyl-D-erythritol 4-phosphate + CTP <=> 4-(Cytidine 5'-diphospho)-2-C-methyl-D-erythritol + Diphosphate (R05633, EC 2.7.7.60). Catalysed by 2-C-methyl-D-erythritol 4-phosphate cytidylyltransferase: ispD (Cenrod_2108).
(4) 4-(Cytidine 5'-diphospho)-2-C-methyl-D-erythritol <=> 2-Phospho-4-(cytidine 5'-diphospho)-2-C-methyl-D-erythritol. 4-(Cytidine 5'-diphospho)-2-C-methyl-D-erythritol + ATP <=> 2-Phospho-4-(cytidine 5'-diphospho)-2-C-methyl-D-erythritol + ADP (R05634, EC 2.7.1.148). Catalysed by 4-diphosphocytidyl-2-C-methyl-D-erythritol kinase: ispE (Cenrod_1172).
(5) 2-Phospho-4-(cytidine 5'-diphospho)-2-C-methyl-D-erythritol <=> 2-C-Methyl-D-erythritol 2,4-cyclodiphosphate. 2-Phospho-4-(cytidine 5'-diphospho)-2-C-methyl-D-erythritol <=> 2-C-Methyl-D-erythritol 2,4-cyclodiphosphate + CMP (R05637, EC 4.6.1.12). Catalysed by 2-C-methyl-D-erythritol 2,4-cyclodiphosphate synthase: ispF (Cenrod_2109).
(6) 2-C-Methyl-D-erythritol 2,4-cyclodiphosphate <=> 1-Hydroxy-2-methyl-2-butenyl 4-diphosphate. 2-C-Methyl-D-erythritol 2,4-cyclodiphosphate + 2 Reduced ferredoxin <=> 1-Hydroxy-2-methyl-2-butenyl 4-diphosphate + H2O + 2 Oxidized ferredoxin (R08689, EC 1.17.7.1). Catalysed by (E)-4-hydroxy-3-methylbut-2-enyl-diphosphate synthase: ispG (Cenrod_1843). Alternatively: 1-Hydroxy-2-methyl-2-butenyl 4-diphosphate + H2O + Oxidized flavodoxin <=> 2-C-Methyl-D-erythritol 2,4-cyclodiphosphate + Reduced flavodoxin (R10859, EC 1.17.7.3). Catalysed by (E)-4-hydroxy-3-methylbut-2-enyl-diphosphate synthase: ispG.
(7) 1-Hydroxy-2-methyl-2-butenyl 4-diphosphate <=> Isopentenyl diphosphate. 1-Hydroxy-2-methyl-2-butenyl 4-diphosphate + 2 Reduced ferredoxin + 2 H+ <=> Isopentenyl diphosphate + 2 Oxidized ferredoxin + H2O (R05884, EC 1.17.7.4). Catalysed by 4-hydroxy-3-methylbut-2-en-1-yl diphosphate reductase: lytB (Cenrod_2653).
(8) Isopentenyl diphosphate <=> Dimethylallyl diphosphate. Reaction R01123. No gene is listed for this step.

Ubiquinone biosynthesis, O2-independent, prokaryotes, chorismate (+ polyprenyl-PP) => ubiquinol (module M00989, partly present)
(1) Chorismate <=> 4-Hydroxybenzoate. Reaction R01302. No gene is listed for this step.
(2) 4-Hydroxybenzoate + all-trans-Polyprenyl diphosphate <=> 4-Hydroxy-3-polyprenylbenzoate. all-trans-Polyprenyl diphosphate + 4-Hydroxybenzoate <=> 4-Hydroxy-3-polyprenylbenzoate + Diphosphate (R05000, EC 2.5.1.39). Catalysed by 4-hydroxybenzoate polyprenyltransferase: ubiA (Cenrod_0966).
(3) 4-Hydroxy-3-polyprenylbenzoate <=> 2-Polyprenylphenol. 2-Polyprenylphenol + CO2 <=> 4-Hydroxy-3-polyprenylbenzoate (R04985, EC 4.1.1.98). Catalysed by 4-hydroxy-3-polyprenylbenzoate decarboxylase: ubiD (Cenrod_0180); flavin prenyltransferase: ubiX (Cenrod_0181).
(4) 2-Polyprenylphenol <=> 2-Polyprenyl-6-hydroxyphenol. 2-Polyprenylphenol + Prephenate + Acceptor <=> 2-Polyprenyl-6-hydroxyphenol + Phenylpyruvate + CO2 + Reduced acceptor (R13439, EC 1.97.1.15). Catalysed by 2-(all-trans-polyprenyl)phenol 6-hydroxylase (prephenate) UbiU: Cenrod_0141; 2-(all-trans-polyprenyl)phenol 6-hydroxylase (prephenate) UbiV: Cenrod_0142.
(5) 2-Polyprenyl-6-hydroxyphenol <=> 2-Polyprenyl-6-methoxyphenol. 2-Polyprenyl-6-hydroxyphenol + S-Adenosyl-L-methionine <=> 2-Polyprenyl-6-methoxyphenol + S-Adenosyl-L-homocysteine (R08769, EC 2.1.1.222). Catalysed by 2-polyprenyl-6-hydroxyphenyl methylase / 3-demethylubiquinone-9 3-methyltransferase: ubiG (Cenrod_2711).
(6) 2-Polyprenyl-6-methoxyphenol <=> 2-Methoxy-6-all-trans-polyprenyl-1,4-benzoquinol. 2-Polyprenyl-6-methoxyphenol + Prephenate + Acceptor <=> 2-Methoxy-6-all-trans-polyprenyl-1,4-benzoquinol + Phenylpyruvate + CO2 + Reduced acceptor (R13440, EC 1.97.1.15). Catalysed by 2-(all-trans-polyprenyl)phenol 6-hydroxylase (prephenate) UbiU: Cenrod_0141; 2-(all-trans-polyprenyl)phenol 6-hydroxylase (prephenate) UbiV: Cenrod_0142.
(7) 2-Methoxy-6-all-trans-polyprenyl-1,4-benzoquinol <=> 5-Methoxy-2-methyl-3-(all-trans-polyprenyl)benzene-1,4-diol. S-Adenosyl-L-methionine + 2-Methoxy-6-all-trans-polyprenyl-1,4-benzoquinol <=> S-Adenosyl-L-homocysteine + 5-Methoxy-2-methyl-3-(all-trans-polyprenyl)benzene-1,4-diol (R09737, EC 2.1.1.201). Catalysed by demethylmenaquinone methyltransferase / 2-methoxy-6-polyprenyl-1,4-benzoquinol methylase: ubiE (Cenrod_0214).
(8) 5-Methoxy-2-methyl-3-(all-trans-polyprenyl)benzene-1,4-diol <=> 3-Demethylubiquinol. 5-Methoxy-2-methyl-3-(all-trans-polyprenyl)benzene-1,4-diol + Prephenate + Acceptor <=> 3-Demethylubiquinol + Phenylpyruvate + CO2 + Reduced acceptor (R13441, EC 1.97.1.15). Catalysed by 2-(all-trans-polyprenyl)phenol 6-hydroxylase (prephenate) UbiU: Cenrod_0141; 2-(all-trans-polyprenyl)phenol 6-hydroxylase (prephenate) UbiV: Cenrod_0142.
(9) 3-Demethylubiquinol <=> Ubiquinol. S-Adenosyl-L-methionine + 3-Demethylubiquinol <=> S-Adenosyl-L-homocysteine + Ubiquinol (R12657, EC 2.1.1.64). Catalysed by 2-polyprenyl-6-hydroxyphenyl methylase / 3-demethylubiquinone-9 3-methyltransferase: ubiG.

De novo pyrimidine biosynthesis, glutamine (+ PRPP) => UMP (module M00051, partly present)
(1) L-Glutamine <=> Carbamoyl phosphate. 2 ATP + L-Glutamine + HCO3- + H2O <=> 2 ADP + Orthophosphate + L-Glutamate + Carbamoyl phosphate (R00575, EC 6.3.5.5). Catalysed by carbamoyl-phosphate synthase large subunit: carB (Cenrod_0140); carbamoyl-phosphate synthase small subunit: carA (Cenrod_0724).
(2) Carbamoyl phosphate <=> N-Carbamoyl-L-aspartate. Carbamoyl phosphate + L-Aspartate <=> Orthophosphate + N-Carbamoyl-L-aspartate (R01397, EC 2.1.3.2). Catalysed by aspartate carbamoyltransferase catalytic subunit: pyrB (Cenrod_1520).
(3) N-Carbamoyl-L-aspartate <=> (S)-Dihydroorotate. (S)-Dihydroorotate + H2O <=> N-Carbamoyl-L-aspartate (R01993, EC 3.5.2.3). Catalysed by dihydroorotase: Cenrod_1519, pyrC (Cenrod_2110).
(4) (S)-Dihydroorotate <=> Orotate. (S)-Dihydroorotate + Quinone <=> Orotate + Hydroquinone (R01868, EC 1.3.5.2). Catalysed by dihydroorotate dehydrogenase: pyrD (Cenrod_1067).
(5) Orotate + 5-Phospho-alpha-D-ribose 1-diphosphate <=> Orotidine 5'-phosphate. Orotidine 5'-phosphate + Diphosphate <=> Orotate + 5-Phospho-alpha-D-ribose 1-diphosphate (R01870, EC 2.4.2.10). Catalysed by orotate phosphoribosyltransferase: pyrE (Cenrod_0365).
(6) Orotidine 5'-phosphate <=> UMP. Orotidine 5'-phosphate <=> UMP + CO2 (R00965, EC 4.1.1.23). Catalysed by orotidine-5'-phosphate decarboxylase: pyrF (Cenrod_2101).

Pyridoxal phosphate biosynthesis, erythrose-4P => pyridoxal-P (module M00124, partly present)
(1) D-Erythrose 4-phosphate <=> 4-Phospho-D-erythronate. Reaction R01825. No gene is listed for this step.
(2) 4-Phospho-D-erythronate <=> 2-Oxo-3-hydroxy-4-phosphobutanoate. Reaction R04210. No gene is listed for this step.
(3) 2-Oxo-3-hydroxy-4-phosphobutanoate <=> O-Phospho-4-hydroxy-L-threonine. O-Phospho-4-hydroxy-L-threonine + 2-Oxoglutarate <=> 2-Oxo-3-hydroxy-4-phosphobutanoate + L-Glutamate (R05085, EC 2.6.1.52). Catalysed by phosphoserine aminotransferase: serC-1 (Cenrod_0911), serC-2 (Cenrod_2629).
(4) O-Phospho-4-hydroxy-L-threonine <=> 2-Amino-3-oxo-4-phosphonooxybutyrate. O-Phospho-4-hydroxy-L-threonine + NAD+ <=> 2-Amino-3-oxo-4-phosphonooxybutyrate + NADH + H+ (R05681, EC 1.1.1.262). Catalysed by 4-hydroxythreonine-4-phosphate dehydrogenase: pdxA (Cenrod_0289).
(5) 2-Amino-3-oxo-4-phosphonooxybutyrate <=> 3-Amino-2-oxopropyl phosphate. 2-Amino-3-oxo-4-phosphonooxybutyrate <=> 3-Amino-2-oxopropyl phosphate + CO2 (R07406, EC 1.1.1.262). Catalysed by 4-hydroxythreonine-4-phosphate dehydrogenase: pdxA.
(6) 3-Amino-2-oxopropyl phosphate <=> Pyridoxine phosphate. 3-Amino-2-oxopropyl phosphate + 1-Deoxy-D-xylulose 5-phosphate <=> Pyridoxine phosphate + Orthophosphate + 2 H2O (R05838, EC 2.6.99.2). Catalysed by pyridoxine 5-phosphate synthase: pdxJ (Cenrod_2522).
(7) Pyridoxine phosphate <=> Pyridoxal phosphate. Pyridoxine phosphate + Oxygen <=> Hydrogen peroxide + Pyridoxal phosphate (R00278, EC 1.4.3.5). Catalysed by pyridoxamine 5'-phosphate oxidase: pdxH (Cenrod_2515).

Pyrimidine deoxyribonucleotide biosynthesis, UDP => dTTP (module M00938, partly present)
(1) UDP <=> dUDP. Reaction R02018 (Cenrod_2537), as in step 7 of module M00053.
(2) dUDP <=> dUTP. Reaction R02331 (ndk), as in step 8 of module M00053.
(3) dUTP <=> dUMP. Reaction R02100. No gene is listed for this step.
(4) dUMP <=> dTMP. dUMP + 5,10-Methylenetetrahydrofolate <=> Dihydrofolate + dTMP (R02101, EC 2.1.1.45). Catalysed by thymidylate synthase: thyA (Cenrod_2402).
(5) dTMP <=> dTDP. ATP + dTMP <=> ADP + dTDP (R02094, EC 2.7.4.9). Catalysed by dTMP kinase: tmk (Cenrod_1099).
(6) dTDP <=> dTTP. ATP + dTDP <=> ADP + dTTP (R02093, EC 2.7.4.6). Catalysed by nucleoside-diphosphate kinase: ndk.

Adenine ribonucleotide degradation, AMP => Urate (module M00958, partly present)
(1) AMP <=> IMP. Reaction R00181. No gene is listed for this step.
(2) IMP <=> Inosine. IMP + H2O <=> Inosine + Orthophosphate (R01126, EC 3.1.3.5). Catalysed by 5'-nucleotidase: Cenrod_1738; 5'/3'-nucleotidase: Cenrod_1482.
(3) From the substrate of step 1: AMP <=> Adenosine. AMP + H2O <=> Adenosine + Orthophosphate (R00183, EC 3.1.3.5). Catalysed by 5'-nucleotidase: Cenrod_1738; 5'/3'-nucleotidase: Cenrod_1482.
(4) Adenosine <=> Inosine. Adenosine + H2O <=> Inosine + Ammonia (R01560, EC 3.5.4.4). Catalysed by adenosine deaminase: add (Cenrod_0841); purine-nucleoside/S-methyl-5'-thioadenosine phosphorylase / adenosine deaminase: Cenrod_2595.
(5) Inosine <=> Hypoxanthine. Inosine + Orthophosphate <=> Hypoxanthine + alpha-D-Ribose 1-phosphate (R01863, EC 2.4.2.1). Catalysed by purine-nucleoside/S-methyl-5'-thioadenosine phosphorylase / adenosine deaminase: Cenrod_2595.
(6) Hypoxanthine <=> Xanthine. Reaction R01768 or R01769. No gene is listed for this step.
(7) Xanthine <=> Urate. Reaction R02103 or R02107. No gene is listed for this step.

CDP-Tyv biosynthesis, Glc-1P => CDP-Par => CDP-Tyv (module M01029, partly present)
(1) D-Glucose 1-phosphate <=> CDP-glucose. CTP + D-Glucose 1-phosphate <=> Diphosphate + CDP-glucose (R00956, EC 2.7.7.33). Catalysed by glucose-1-phosphate cytidylyltransferase: rfbF (Cenrod_1800).
(2) CDP-glucose <=> CDP-4-dehydro-6-deoxy-D-glucose. CDP-glucose <=> CDP-4-dehydro-6-deoxy-D-glucose + H2O (R02426, EC 4.2.1.45). Catalysed by CDP-glucose 4,6-dehydratase: rfbG (Cenrod_1801).
(3) CDP-4-dehydro-6-deoxy-D-glucose <=> CDP-4-dehydro-3,6-dideoxy-D-glucose. CDP-4-dehydro-3,6-dideoxy-D-glucose + NAD+ + H2O <=> CDP-4-dehydro-6-deoxy-D-glucose + NADH + H+ (R03391, EC 1.17.1.1). Catalysed by CDP-4-dehydro-6-deoxyglucose reductase, E3: Cenrod_0571; CDP-4-dehydro-6-deoxyglucose reductase, E1: rfbH (Cenrod_1802). Alternatively: CDP-4-dehydro-3,6-dideoxy-D-glucose + NADP+ + H2O <=> CDP-4-dehydro-6-deoxy-D-glucose + NADPH + H+ (R03392, EC 1.17.1.1). Catalysed by CDP-4-dehydro-6-deoxyglucose reductase, E3: Cenrod_0571; CDP-4-dehydro-6-deoxyglucose reductase, E1: rfbH.
(4) CDP-4-dehydro-3,6-dideoxy-D-glucose <=> CDP-3,6-dideoxy-D-glucose. Reaction R04265. No gene is listed for this step.
(5) CDP-3,6-dideoxy-D-glucose <=> CDP-3,6-dideoxy-D-mannose. Reaction R04266. No gene is listed for this step.

C1-unit interconversion, prokaryotes (module M00140, partly present)
(1) Tetrahydrofolate <=> 5,10-Methylenetetrahydrofolate. 5,10-Methylenetetrahydrofolate + Glycine + H2O <=> Tetrahydrofolate + L-Serine (R00945, EC 2.1.2.1). Catalysed by glycine hydroxymethyltransferase: glyA (Cenrod_2186).
(2) 5,10-Methylenetetrahydrofolate <=> 5,10-Methenyltetrahydrofolate. 5,10-Methylenetetrahydrofolate + NADP+ <=> 5,10-Methenyltetrahydrofolate + NADPH (R01220, EC 1.5.1.5). Catalysed by methylenetetrahydrofolate dehydrogenase (NADP+) / methenyltetrahydrofolate cyclohydrolase: folD (Cenrod_1942).
(3) 5,10-Methenyltetrahydrofolate <=> 10-Formyltetrahydrofolate. 5,10-Methenyltetrahydrofolate + H2O <=> 10-Formyltetrahydrofolate + H+ (R01655, EC 3.5.4.9). Catalysed by methylenetetrahydrofolate dehydrogenase (NADP+) / methenyltetrahydrofolate cyclohydrolase: folD.
(4) 10-Formyltetrahydrofolate <=> Tetrahydrofolate. Reaction R00943. No gene is listed for this step.

Pantothenate biosynthesis, valine/L-aspartate => pantothenate (module M00119, partly present)
(1) L-Valine <=> 3-Methyl-2-oxobutanoic acid. Reaction R01214 (ilvE), as in step 5 of module M00019.
(2) 3-Methyl-2-oxobutanoic acid <=> 2-Dehydropantoate. 5,10-Methylenetetrahydrofolate + 3-Methyl-2-oxobutanoic acid + H2O <=> Tetrahydrofolate + 2-Dehydropantoate (R01226, EC 2.1.2.11). Catalysed by 3-methyl-2-oxobutanoate hydroxymethyltransferase: panB (Cenrod_1914).
(3) 2-Dehydropantoate <=> (R)-Pantoate. Reaction R02472. No gene is listed for this step.
(4) New starting compound: L-Aspartate <=> beta-Alanine. Reaction R00489. No gene is listed for this step.
(5) (R)-Pantoate + beta-Alanine <=> Pantothenate. ATP + (R)-Pantoate + beta-Alanine <=> AMP + Diphosphate + Pantothenate (R02473, EC 6.3.2.1). Catalysed by pantoate--beta-alanine ligase: Cenrod_1913.

Isoleucine biosynthesis, pyruvate => 2-oxobutanoate (module M00535, partly present)
(1) Pyruvate <=> (R)-2-Methylmalate. Reaction R07399. No gene is listed for this step.
(2) (R)-2-Methylmalate <=> 2-Methylmaleate. (R)-2-Methylmalate <=> 2-Methylmaleate + H2O (R03896, EC 4.2.1.35). Catalysed by 3-isopropylmalate/(R)-2-methylmalate dehydratase large subunit: leuC; 3-isopropylmalate/(R)-2-methylmalate dehydratase small subunit: leuD.
